Cardiolipin Biosynthesis CL(14:1(11Z)/14:1(9Z)/18:1(9Z)/24:1(9Z)) (PW009659)

Organism: Saccharomyces cerevisiae S288C
Source: YMDB

Proteins
Probable 1-acyl-sn-glycerol-3-phosphate acyltransferase (SLC1, YDL052C, P33333); Glycerol-3-phosphate O-acyltransferase 1 (GPT1, YBL011W, P32784); Glycerol-3-phosphate O-acyltransferase 2 (GPT2, YKR067W, P36148); Lysophospholipid acyltransferase (ALE1, YOR175C, Q08548); CDP-diacylglycerol--glycerol-3-phosphate 3-phosphatidyltransferase (PGS1, YCL004W, P25578); Phosphatidate cytidylyltransferase (CDS1, YBR029C, P38221); Cardiolipin synthase (CRD1, YDL142C, Q07560); Lipase 5 (TGL5, YOR081C, Q12043); Lipase 4 (TGL4, YKR089C, P36165); Phosphatidylglycerophosphatase GEP4, mitochondrial (GEP4, YHR100C, P38812); Taz1p (N1NWI7); Cld1p (N1P9W4); Mitochondrial distribution and morphology protein 35 (MDM35, YKL053C-A, O60200); Mitochondrial distribution and morphology protein 10 (MDM10, YAL010C, P18409); Maintenance of mitochondrial morphology protein 1 (MMM1, YLL006W, P41800); Mitochondrial distribution and morphology protein 34 (MDM34, YGL219C, P53083); Phosphatidate cytidylyltransferase, mitochondrial (TAM41, YGR046W, P53230); Protein UPS1, mitochondrial (UPS1, YLR193C, Q05776); Lysophosphatidic acid:oleoyl-CoA acyltransferase 1 (LOA1, YPR139C, Q06508); Mitochondrial distribution and morphology protein 12 (MDM12, YOL009C, Q92328)

Metabolites
Coenzyme A; Glycerol 3-phosphate; Pyrophosphate; LPA(16:0/0:0); Cytidine triphosphate; Palmityl-CoA; Dihydroxyacetone phosphate; Cytidine monophosphate; NADPH; NADP; hexadec-2-enoyl-CoA; palmitoyl-CoA; hydron; water; phosphate; PA(16:0/16:1(9Z)); CL(14:1(11Z)/14:1(9Z)/18:1(9Z)/24:1(9Z)); 1-MLCL(0:0/16:0/16:0/16:0); 2-MLCL(16:0/16:0/16:0/0:0); CDP-DG(14:1(11Z)/14:1(9Z)); CDP-DG(18:1(9Z)/24:1(9Z)); PA(14:1(11Z)/14:1(9Z)); PGP(16:0/16:0); PG(16:0/16:0); Glycerone phosphate

Reactions of these enzymes among the pathway's metabolites
1. PA(14:1(11Z)/14:1(9Z)) + Hydrogen Ion + Cytidine triphosphate => Pyrophosphate + CDP-DG(14:1(11Z)/14:1(9Z)); enzyme: Phosphatidate cytidylyltransferase (CDS1), Phosphatidate cytidylyltransferase, mitochondrial (TAM41)
2. CDP-DG(14:1(11Z)/14:1(9Z)) + Glycerol 3-phosphate => PGP(16:0/16:0) + Hydrogen Ion + Cytidine monophosphate; enzyme: CDP-diacylglycerol--glycerol-3-phosphate 3-phosphatidyltransferase (PGS1)
3. PGP(16:0/16:0) + water => phosphate + PG(16:0/16:0); enzyme: Phosphatidylglycerophosphatase GEP4, mitochondrial (GEP4)
4. PG(16:0/16:0) + CDP-DG(18:1(9Z)/24:1(9Z)) => Cytidine monophosphate + Hydrogen Ion + CL(14:1(11Z)/14:1(9Z)/18:1(9Z)/24:1(9Z)); enzyme: Cardiolipin synthase (CRD1)
5. CL(14:1(11Z)/14:1(9Z)/18:1(9Z)/24:1(9Z)) => 1-MLCL(0:0/16:0/16:0/16:0); enzyme: Cld1p (N1P9W4)
6. 2-MLCL(16:0/16:0/16:0/0:0) => CL(14:1(11Z)/14:1(9Z)/18:1(9Z)/24:1(9Z)); enzyme: Taz1p (N1NWI7)